mycobactin biosynthesis in an organism or community that the file does not name
Subsystem of GCA_900106755.1 (dienerlab/2026_strain_course), a genome-scale metabolic model of an organism or community that the file does not name. It holds 5 reactions and 4 genes.

reaction | equation | compartment | EC | gene rule | PMID
Malonyl-CoA:[acyl-carrier-protein] S-malonyltransferase | Malonyl-CoA + ACP → CoA + Malonyl-acyl-carrierprotein- | cytosol | 2.3.1.85, 2.3.1.86 | FNNN01000009_1_146 or FNNN01000023_1_63 or FNNN01000031_1_29 or FNNN01000042_1_7 | -
myristate-[acyl-carrier-protein] ligase | ATP + ACP + Myristic acid → H+ + AMP + PPi + Myristoyl-ACP | cytosol | 6.2.1.20 | FNNN01000009_1_146 | -
laurate-[acyl-carrier-protein] ligase | ATP + ACP + ddca → H+ + AMP + PPi + Dodecanoyl-ACP | cytosol | 6.2.1.20 | FNNN01000009_1_146 | -
acyl-[acyl-carrier-protein] synthetase  (n-C10:0) | ATP + ACP + Decanoate → H+ + AMP + PPi + Decanoyl-ACP | cytosol | 6.2.1.20 | FNNN01000009_1_146 | -
acyl-[acyl-carrier-protein] synthetase  (n-C8:0) | ATP + ACP + octanoate → H+ + AMP + PPi + Octanoyl-ACP | cytosol | 6.2.1.20 | FNNN01000009_1_146 | -

Genes: FNNN01000009_1_146, FNNN01000023_1_63, FNNN01000031_1_29, FNNN01000042_1_7